# 2-Oxocarboxylic acid metabolism - Sphingopyxis granuli
KEGG pathway sgi01210
Organism: Sphingopyxis granuli (Prokaryotes > Bacteria > Alphaproteobacteria > Sphingopyxis)
Derived from the reference map by orthology, which does not show that the pathway is active here.
Class: Pathway map

Valine/isoleucine biosynthesis, pyruvate => valine / 2-oxobutanoate => isoleucine (module M00019, complete in this genome):
1. Pyruvate => (S)-2-Acetolactate. (S)-2-Acetolactate + CO2 <=> 2 Pyruvate (R00226, EC 2.2.1.6). Catalysed by acetolactate synthase I/II/III large subunit: ilvB-2 (SGRAN_1339), ilvB (SGRAN_2633), ilvX (SGRAN_2714), SGRAN_3522, SGRAN_3567; acetolactate synthase I/III small subunit: ilvH (SGRAN_2634).
2. (S)-2-Acetolactate <=> 3-Hydroxy-3-methyl-2-oxobutanoic acid (R05071, EC 1.1.1.86). Catalysed by ketol-acid reductoisomerase: ilvC (SGRAN_2635).
3. 3-Hydroxy-3-methyl-2-oxobutanoic acid => (R)-2,3-Dihydroxy-3-methylbutanoate. (R)-2,3-Dihydroxy-3-methylbutanoate + NADP+ <=> 3-Hydroxy-3-methyl-2-oxobutanoic acid + NADPH + H+ (R04440, EC 1.1.1.86). Catalysed by ketol-acid reductoisomerase: ilvC.
Alternative to steps 2-3: (S)-2-Acetolactate => (R)-2,3-Dihydroxy-3-methylbutanoate. (R)-2,3-Dihydroxy-3-methylbutanoate + NADP+ <=> (S)-2-Acetolactate + NADPH + H+ (R04439, EC 1.1.1.86). Catalysed by ketol-acid reductoisomerase: ilvC.
4. (R)-2,3-Dihydroxy-3-methylbutanoate => 3-Methyl-2-oxobutanoic acid. (R)-2,3-Dihydroxy-3-methylbutanoate <=> 3-Methyl-2-oxobutanoic acid + H2O (R04441, EC 4.2.1.9). Catalysed by dihydroxy-acid dehydratase: ilvD (SGRAN_1968).
5. 3-Methyl-2-oxobutanoic acid <=> L-Valine. L-Valine + 2-Oxoglutarate <=> 3-Methyl-2-oxobutanoic acid + L-Glutamate (R01214, EC 2.6.1.42). Catalysed by branched-chain amino acid aminotransferase: ilvE (SGRAN_1033), ilvE2 (SGRAN_2022).
6. New starting compound: 2-Oxobutanoate => (S)-2-Aceto-2-hydroxybutanoate. Pyruvate + 2-Oxobutanoate <=> (S)-2-Aceto-2-hydroxybutanoate + CO2 (R08648, EC 2.2.1.6). Catalysed by acetolactate synthase I/II/III large subunit: ilvB-2, ilvB, ilvX, SGRAN_3522, SGRAN_3567; acetolactate synthase I/III small subunit: ilvH.
7. (S)-2-Aceto-2-hydroxybutanoate <=> (R)-3-Hydroxy-3-methyl-2-oxopentanoate (R05069, EC 1.1.1.86). Catalysed by ketol-acid reductoisomerase: ilvC.
8. (R)-3-Hydroxy-3-methyl-2-oxopentanoate => (R)-2,3-Dihydroxy-3-methylpentanoate. (R)-2,3-Dihydroxy-3-methylpentanoate + NADP+ <=> (R)-3-Hydroxy-3-methyl-2-oxopentanoate + NADPH + H+ (R05068, EC 1.1.1.86). Catalysed by ketol-acid reductoisomerase: ilvC.
9. (R)-2,3-Dihydroxy-3-methylpentanoate => (S)-3-Methyl-2-oxopentanoic acid. (R)-2,3-Dihydroxy-3-methylpentanoate <=> (S)-3-Methyl-2-oxopentanoic acid + H2O (R05070, EC 4.2.1.9). Catalysed by dihydroxy-acid dehydratase: ilvD.
10. (S)-3-Methyl-2-oxopentanoic acid <=> L-Isoleucine. L-Isoleucine + 2-Oxoglutarate <=> (S)-3-Methyl-2-oxopentanoic acid + L-Glutamate (R02199, EC 2.6.1.42). Catalysed by branched-chain amino acid aminotransferase: ilvE, ilvE2.

Citrate cycle, first carbon oxidation, oxaloacetate => 2-oxoglutarate (module M00010, complete in this genome):
1. Oxaloacetate + Acetyl-CoA => Citrate. Citrate + CoA <=> Acetyl-CoA + H2O + Oxaloacetate (R00351, EC 2.3.3.1). Catalysed by citrate synthase: gltA (SGRAN_1941).
2. Citrate => Isocitrate. Citrate <=> cis-Aconitate + H2O (R01325, EC 4.2.1.3). Catalysed by aconitate hydratase A / 2-methylisocitrate dehydratase: acn (SGRAN_3489). Then: Isocitrate <=> cis-Aconitate + H2O (R01900, EC 4.2.1.3). Catalysed by aconitate hydratase A / 2-methylisocitrate dehydratase: acn. Alternatively: Citrate <=> Isocitrate (R01324, EC 4.2.1.3). Catalysed by aconitate hydratase A / 2-methylisocitrate dehydratase: acn.
3. Isocitrate => 2-Oxoglutarate. Isocitrate + NADP+ <=> Oxalosuccinate + NADPH + H+ (R01899, EC 1.1.1.42). Catalysed by isocitrate dehydrogenase: icd (SGRAN_2768). Then: Oxalosuccinate <=> 2-Oxoglutarate + CO2 (R00268, EC 1.1.1.42). Catalysed by isocitrate dehydrogenase: icd. Alternatively: Isocitrate + NADP+ <=> 2-Oxoglutarate + CO2 + NADPH + H+ (R00267, EC 1.1.1.42). Catalysed by isocitrate dehydrogenase: icd.

Ornithine biosynthesis, glutamate => ornithine (module M00028, complete in this genome):
1. L-Glutamate => N-Acetyl-L-glutamate. Acetyl-CoA + L-Glutamate <=> CoA + N-Acetyl-L-glutamate (R00259, EC 2.3.1.1). Catalysed by glutamate N-acetyltransferase / amino-acid N-acetyltransferase: argJ (SGRAN_3460).
2. N-Acetyl-L-glutamate => N-Acetyl-L-glutamate 5-phosphate. ATP + N-Acetyl-L-glutamate <=> ADP + N-Acetyl-L-glutamate 5-phosphate (R02649, EC 2.7.2.8). Catalysed by acetylglutamate kinase: argB (SGRAN_3954).
3. N-Acetyl-L-glutamate 5-phosphate => N-Acetyl-L-glutamate 5-semialdehyde. N-Acetyl-L-glutamate 5-semialdehyde + Orthophosphate + NADP+ <=> N-Acetyl-L-glutamate 5-phosphate + NADPH + H+ (R03443, EC 1.2.1.38). Catalysed by N-acetyl-gamma-glutamyl-phosphate reductase: argC (SGRAN_1400).
4. N-Acetyl-L-glutamate 5-semialdehyde => N-Acetylornithine. N-Acetylornithine + 2-Oxoglutarate <=> N-Acetyl-L-glutamate 5-semialdehyde + L-Glutamate (R02283, EC 2.6.1.11). Catalysed by acetylornithine/N-succinyldiaminopimelate aminotransferase: argD (SGRAN_2115).
5. N-Acetylornithine => L-Ornithine. N-Acetylornithine + L-Glutamate <=> L-Ornithine + N-Acetyl-L-glutamate (R02282, EC 2.3.1.35). Catalysed by glutamate N-acetyltransferase / amino-acid N-acetyltransferase: argJ.

Leucine biosynthesis, 2-oxoisovalerate => 2-oxoisocaproate (module M00432, complete in this genome):
1. 3-Methyl-2-oxobutanoic acid + Acetyl-CoA => alpha-Isopropylmalate. alpha-Isopropylmalate + CoA <=> Acetyl-CoA + 3-Methyl-2-oxobutanoic acid + H2O (R01213, EC 2.3.3.13). Catalysed by 2-isopropylmalate synthase: leuA (SGRAN_2641).
2. alpha-Isopropylmalate => (2R,3S)-3-Isopropylmalate. alpha-Isopropylmalate <=> 2-Isopropylmaleate + H2O (R03968, EC 4.2.1.33). Catalysed by 3-isopropylmalate/(R)-2-methylmalate dehydratase large subunit: leuC2 (SGRAN_0420), leuC (SGRAN_3359); 3-isopropylmalate/(R)-2-methylmalate dehydratase small subunit: leuD2 (SGRAN_0421), leuD (SGRAN_3360). Then: (2R,3S)-3-Isopropylmalate <=> 2-Isopropylmaleate + H2O (R04001, EC 4.2.1.33). Catalysed by 3-isopropylmalate/(R)-2-methylmalate dehydratase large subunit: leuC2, leuC; 3-isopropylmalate/(R)-2-methylmalate dehydratase small subunit: leuD2, leuD.
3. (2R,3S)-3-Isopropylmalate => 4-Methyl-2-oxopentanoate. (2R,3S)-3-Isopropylmalate + NAD+ <=> (2S)-2-Isopropyl-3-oxosuccinate + NADH + H+ (R04426, EC 1.1.1.85). Catalysed by 3-isopropylmalate dehydrogenase: leuB (SGRAN_2259). Then: 4-Methyl-2-oxopentanoate + CO2 <=> (2S)-2-Isopropyl-3-oxosuccinate (R01652). Non-enzymatic.

Ectoine biosynthesis, aspartate => ectoine (module M00033, complete in this genome):
1. L-Aspartate => 4-Phospho-L-aspartate. ATP + L-Aspartate <=> ADP + 4-Phospho-L-aspartate (R00480, EC 2.7.2.4). Catalysed by aspartate kinase: lysC (SGRAN_1547), ask (SGRAN_2349).
2. 4-Phospho-L-aspartate => L-Aspartate 4-semialdehyde. L-Aspartate 4-semialdehyde + Orthophosphate + NADP+ <=> 4-Phospho-L-aspartate + NADPH + H+ (R02291, EC 1.2.1.11). Catalysed by aspartate-semialdehyde dehydrogenase: asd (SGRAN_0849).
3. L-Aspartate 4-semialdehyde => L-2,4-Diaminobutanoate. L-Glutamate + L-Aspartate 4-semialdehyde <=> 2-Oxoglutarate + L-2,4-Diaminobutanoate (R06977, EC 2.6.1.76). Catalysed by diaminobutyrate-2-oxoglutarate transaminase: ectB (SGRAN_2346).
4. L-2,4-Diaminobutanoate => N(gamma)-Acetyldiaminobutyrate. L-2,4-Diaminobutanoate + Acetyl-CoA <=> N(gamma)-Acetyldiaminobutyrate + CoA (R06978, EC 2.3.1.178). Catalysed by L-2,4-diaminobutyric acid acetyltransferase: ectA (SGRAN_2345).
5. N(gamma)-Acetyldiaminobutyrate => Ectoine. N(gamma)-Acetyldiaminobutyrate <=> H2O + Ectoine (R06979, EC 4.2.1.108). Catalysed by L-ectoine synthase: ectC (SGRAN_2347).

Isoleucine biosynthesis, pyruvate => 2-oxobutanoate (module M00535, partly present):
1. Pyruvate => (R)-2-Methylmalate. Reaction R07399. No gene is listed for this step.
2. (R)-2-Methylmalate => 2-Methylmaleate. (R)-2-Methylmalate <=> 2-Methylmaleate + H2O (R03896, EC 4.2.1.35). Catalysed by 3-isopropylmalate/(R)-2-methylmalate dehydratase large subunit: leuC2, leuC; 3-isopropylmalate/(R)-2-methylmalate dehydratase small subunit: leuD2, leuD.
3. 2-Methylmaleate => D-erythro-3-Methylmalate. 2-Methylmaleate + H2O <=> D-erythro-3-Methylmalate (R03898, EC 4.2.1.35). Catalysed by 3-isopropylmalate/(R)-2-methylmalate dehydratase large subunit: leuC2, leuC; 3-isopropylmalate/(R)-2-methylmalate dehydratase small subunit: leuD2, leuD.
4. D-erythro-3-Methylmalate => 2-Oxobutanoate. 2-Oxobutanoate + CO2 + NADH + H+ <=> D-erythro-3-Methylmalate + NAD+ (R00994, EC 1.1.1.85). Catalysed by 3-isopropylmalate dehydrogenase: leuB.

Further reactions:
Links 2-Oxoglutarate + L-Phenylalanine and L-Glutamate + Phenylpyruvate. L-Phenylalanine + 2-Oxoglutarate <=> Phenylpyruvate + L-Glutamate (R00694, EC 2.6.1.1). Catalysed by aspartate aminotransferase: SGRAN_0828, aspC (SGRAN_3427).
Links 2-Oxoglutarate + L-Tyrosine and L-Glutamate + 3-(4-Hydroxyphenyl)pyruvate. L-Tyrosine + 2-Oxoglutarate <=> 3-(4-Hydroxyphenyl)pyruvate + L-Glutamate (R00734, EC 2.6.1.1). Catalysed by aspartate aminotransferase: SGRAN_0828, aspC.
2-Oxoglutarate => Succinyl-CoA. 2 Reduced ferredoxin + Succinyl-CoA + CO2 + 2 H+ <=> 2 Oxidized ferredoxin + 2-Oxoglutarate + CoA (R01197, EC 1.2.7.11, 1.2.7.3). Catalysed by 2-oxoglutarate/2-oxoacid ferredoxin oxidoreductase subunit alpha: korA (SGRAN_2332); 2-oxoglutarate/2-oxoacid ferredoxin oxidoreductase subunit beta: korB (SGRAN_2331).
2-Oxoglutarate => Succinyl-CoA. 2-Oxoglutarate + CoA + NAD+ <=> Succinyl-CoA + CO2 + NADH + H+ (R08549, EC 1.2.1.105). Catalysed by 2-oxoglutarate dehydrogenase E1 component: sucA (SGRAN_0935); dihydrolipoyl dehydrogenase: lpd (SGRAN_0937), lpd2 (SGRAN_2018); 2-oxoglutarate dehydrogenase E2 component (dihydrolipoamide succinyltransferase): sucB (SGRAN_0936).
2-Oxoadipate => Glutaryl-CoA. 2-Oxoadipate + CoA + NAD+ <=> Glutaryl-CoA + CO2 + NADH + H+ (R01933, EC 1.2.1.-). Catalysed by dihydrolipoyl dehydrogenase: lpd, lpd2; 2-oxoglutarate dehydrogenase E2 component (dihydrolipoamide succinyltransferase): sucB.
Pyruvate => Acetyl-CoA. Pyruvate + CoA + NAD+ <=> Acetyl-CoA + CO2 + NADH + H+ (R00209, EC 1.2.1.104). Catalysed by pyruvate dehydrogenase E1 component subunit alpha: pdhA (SGRAN_2408); pyruvate dehydrogenase E1 component subunit beta: pdhB2 (SGRAN_2407); dihydrolipoyl dehydrogenase: lpd, lpd2; pyruvate dehydrogenase E2 component (dihydrolipoyllysine-residue acetyltransferase): pdhC (SGRAN_2017).
Pyruvate => Acetyl-CoA. 2 Reduced ferredoxin + Acetyl-CoA + CO2 + 2 H+ <=> 2 Oxidized ferredoxin + Pyruvate + CoA (R01196, EC 1.2.7.11). Catalysed by 2-oxoglutarate/2-oxoacid ferredoxin oxidoreductase subunit alpha: korA; 2-oxoglutarate/2-oxoacid ferredoxin oxidoreductase subunit beta: korB.
3-Methyl-2-oxobutanoic acid => 2-Methylpropanoyl-CoA. 3-Methyl-2-oxobutanoic acid + CoA + NAD+ <=> 2-Methylpropanoyl-CoA + CO2 + NADH + H+ (R01210, EC 1.2.1.25). Catalysed by 2-oxoisovalerate dehydrogenase E1 component subunit alpha: bkdA1 (SGRAN_2143); 2-oxoisovalerate dehydrogenase E1 component subunit beta: pdhB (SGRAN_2144); dihydrolipoyl dehydrogenase: lpd, lpd2; 2-oxoisovalerate dehydrogenase E2 component (dihydrolipoyl transacylase): bkdB (SGRAN_2145); 2-oxoisovalerate dehydrogenase E1 component: mfs (SGRAN_0415).
2-Oxobutanoate <=> (S)-2-Aminobutanoate. (S)-2-Aminobutanoate + 2-Oxoglutarate <=> 2-Oxobutanoate + L-Glutamate (R10991, EC 2.6.1.42). Catalysed by branched-chain amino acid aminotransferase: ilvE, ilvE2.
(S)-3-Methyl-2-oxopentanoic acid => (S)-2-Methylbutanoyl-CoA. (S)-3-Methyl-2-oxopentanoic acid + CoA + NAD+ <=> (S)-2-Methylbutanoyl-CoA + CO2 + NADH + H+ (R03171, EC 1.2.1.25). Catalysed by 2-oxoisovalerate dehydrogenase E1 component subunit alpha: bkdA1; 2-oxoisovalerate dehydrogenase E1 component subunit beta: pdhB; dihydrolipoyl dehydrogenase: lpd, lpd2; 2-oxoisovalerate dehydrogenase E2 component (dihydrolipoyl transacylase): bkdB; 2-oxoisovalerate dehydrogenase E1 component: mfs.
Oxaloacetate <=> L-Aspartate. L-Aspartate + 2-Oxoglutarate <=> Oxaloacetate + L-Glutamate (R00355, EC 2.6.1.1). Catalysed by aspartate aminotransferase: SGRAN_0828, aspC.
alpha-Isopropylmalate => (2R,3S)-3-Isopropylmalate. (2R,3S)-3-Isopropylmalate <=> alpha-Isopropylmalate (R10170, EC 4.2.1.33). Catalysed by 3-isopropylmalate/(R)-2-methylmalate dehydratase large subunit: leuC2, leuC; 3-isopropylmalate/(R)-2-methylmalate dehydratase small subunit: leuD2, leuD.
(2R,3S)-3-Isopropylmalate => 4-Methyl-2-oxopentanoate. (2R,3S)-3-Isopropylmalate + NAD+ <=> 4-Methyl-2-oxopentanoate + CO2 + NADH + H+ (R10052, EC 1.1.1.85). Catalysed by 3-isopropylmalate dehydrogenase: leuB.
4-Methyl-2-oxopentanoate <=> L-Leucine. L-Leucine + 2-Oxoglutarate <=> 4-Methyl-2-oxopentanoate + L-Glutamate (R01090, EC 2.6.1.42). Catalysed by branched-chain amino acid aminotransferase: ilvE, ilvE2.
4-Methyl-2-oxopentanoate => 3-Methylbutanoyl-CoA. 4-Methyl-2-oxopentanoate + CoA + NAD+ <=> 3-Methylbutanoyl-CoA + CO2 + NADH + H+ (R01651, EC 1.2.1.25). Catalysed by 2-oxoisovalerate dehydrogenase E1 component subunit alpha: bkdA1; 2-oxoisovalerate dehydrogenase E1 component subunit beta: pdhB; dihydrolipoyl dehydrogenase: lpd, lpd2; 2-oxoisovalerate dehydrogenase E2 component (dihydrolipoyl transacylase): bkdB; 2-oxoisovalerate dehydrogenase E1 component: mfs.
2-(2'-Methylthio)ethylmalic acid <=> 3-(2'-Methylthio)ethylmalic acid (R08620, EC 4.2.1.170). Catalysed by 3-isopropylmalate/(R)-2-methylmalate dehydratase large subunit: leuC2, leuC.
Links 2-Oxo-5-methylthiopentanoic acid and Homomethionine. 2-Oxo-5-methylthiopentanoic acid + L-Amino acid <=> Homomethionine + 2-Oxo acid (R08622, EC 2.6.1.-). Catalysed by branched-chain amino acid aminotransferase: ilvE, ilvE2.
2-(3'-Methylthio)propylmalic acid <=> 3-(3'-Methylthio)propylmalic acid (R08624, EC 4.2.1.170). Catalysed by 3-isopropylmalate/(R)-2-methylmalate dehydratase large subunit: leuC2, leuC.
Links 2-Oxo-6-methylthiohexanoic acid and Dihomomethionine. 2-Oxo-6-methylthiohexanoic acid + L-Amino acid <=> Dihomomethionine + 2-Oxo acid (R08626, EC 2.6.1.-). Catalysed by branched-chain amino acid aminotransferase: ilvE, ilvE2.
2-(4'-Methylthio)butylmalic acid <=> 3-(4'-Methylthio)butylmalic acid (R08628, EC 4.2.1.170). Catalysed by 3-isopropylmalate/(R)-2-methylmalate dehydratase large subunit: leuC2, leuC.
2-(5'-Methylthio)pentylmalic acid <=> 3-(5'-Methylthio)pentylmalic acid (R08634, EC 4.2.1.170). Catalysed by 3-isopropylmalate/(R)-2-methylmalate dehydratase large subunit: leuC2, leuC.
2-(6'-Methylthio)hexylmalic acid <=> 3-(6'-Methylthio)hexylmalic acid (R08641, EC 4.2.1.170). Catalysed by 3-isopropylmalate/(R)-2-methylmalate dehydratase large subunit: leuC2, leuC.
2-(7'-Methylthio)heptylmalic acid <=> 3-(7'-Methylthio)heptylmalic acid (R08645, EC 4.2.1.170). Catalysed by 3-isopropylmalate/(R)-2-methylmalate dehydratase large subunit: leuC2, leuC.

Modules complete in this genome:
Valine/isoleucine biosynthesis, pyruvate => valine / 2-oxobutanoate => isoleucine (M00019)
Ornithine biosynthesis, glutamate => ornithine (M00028)
Ectoine biosynthesis, aspartate => ectoine (M00033)
Citrate cycle, first carbon oxidation, oxaloacetate => 2-oxoglutarate (M00010)
Citrate cycle, second carbon oxidation, 2-oxoglutarate => oxaloacetate (M00011)
Leucine biosynthesis, 2-oxoisovalerate => 2-oxoisocaproate (M00432)
Pyruvate oxidation, pyruvate => acetyl-CoA (M00307)
